L-isoleucine biosynthesis V in an organism or community that the file does not name
Subsystem of Rectum.out.p_ctg.gfa.seq.fa.len.circular.fa.047 (ParkinsonLab/ChickenGIT_modeling), a genome-scale metabolic model of an organism or community that the file does not name. It holds 3 reactions.

1. Acetate:CoA ligase (AMP-forming), EC 6.2.1.1
   ATP + CoA + Acetate → PPi + H+ + AMP + Acetyl-CoA  (cytosol)

2. ATP:acetate adenylyltransferase, EC 6.2.1.1
   ATP + Acetate → PPi + Acetyl adenylate  (cytosol)

3. acetyl adenylate:CoA acetyltransferase, EC 6.2.1.1
   CoA + Acetyl adenylate → H+ + AMP + Acetyl-CoA  (cytosol)